Folate metabolism in Bifidobacterium breve 2L
Subsystem of AGORA2 Bifidobacterium breve 2L, a genome-scale metabolic model of Bifidobacterium breve 2L, version 2.01. It holds 21 reactions and 11 genes.

reaction | equation | compartment | EC | gene rule | PMID
ADCS: 4-amino-4-deoxychorismate synthase | chorismate + L-glutamine -> 4-amino-4-deoxychorismate + L-glutamate | cytosol | 2.6.1.85 | B2L_RS04780 | -
ADCL: 4-aminobenzoate synthase | 4-amino-4-deoxychorismate -> 4-Aminobenzoate + H+ + Pyruvate | cytosol | 4.1.3.38 | B2L_RS0108660 | -
DHPS: dihydropteroate synthase | 2-Amino-4-hydroxy-6-hydroxymethyl-7,8-dihydropteridine + 4-Aminobenzoate -> Dihydropteroate + H2O | cytosol | 2.5.1.15 | B2L_RS06960 | -
DHFS: dihydrofolate synthase | ATP + Dihydropteroate + L-glutamate -> ADP + 7,8-Dihydrofolate + H+ + phosphate | cytosol | 6.3.2.12 | B2L_RS00230 and B2L_RS00230 | -
DHFOR2: dihydrofolate reductase | 7,8-Dihydrofolate + NADP+ <-> Folate + NADPH | cytosol | 1.5.1.3 | B2L_RS07265 | -
DHFR: Dihydrofolate Reductase | 7,8-Dihydrofolate + H+ + NADPH <-> NADP+ + 5,6,7,8-Tetrahydrofolate | cytosol | 1.5.1.3 | B2L_RS07265 | -
FPGS_tm: TetrahydrofolateL-glutamate gamma-ligase (ADP-forming) | ATP + L-glutamate + 5,6,7,8-Tetrahydrofolate -> ADP + H+ + phosphate + Tetrahydrofolyl-[Glu](2) | cytosol | 6.3.2.17 | B2L_RS00230 and B2L_RS00230 | -
FTHFL: Formate-Tetrahydrofolate Ligase | ATP + Formate + 5,6,7,8-Tetrahydrofolate -> 10-Formyltetrahydrofolate + ADP + phosphate | cytosol | 6.3.2.17 | B2L_RS05280 | -
FPGS7: Folylpolyglutamate Synthetase (10Fthf) | 10-Formyltetrahydrofolate + ATP + 4 L-glutamate -> 10-formyltetrahydrofolate-[Glu](5) + ADP + 3 H2O + H+ + phosphate | cytosol | 6.3.2.17 | B2L_RS00230 and B2L_RS00230 | -
MTHFC: Methenyltetrahydrofolate Cyclohydrolase | H2O + 5,10-Methenyltetrahydrofolate <-> 10-Formyltetrahydrofolate + H+ | cytosol | 3.5.4.9 | B2L_RS05280 or (B2L_RS01825 and B2L_RS01825) | -
FOLD3: dihydropteroate synthase | 2-Amino-4-hydroxy-6-hydroxymethyl-7,8-dihydropteridine diphosphate + 4-Aminobenzoate -> Dihydropteroate + Diphosphate | cytosol | 2.5.1.15 | B2L_RS06960 | -
AKP1: alkaline phosphatase (Dihydroneopterin) | 7,8-dihydroneopterin 3-triphosphate(4-) + 3 H2O -> Dihydroneopterin + 2 H+ + 3 phosphate | cytosol | 3.1.3.1 | - | -
DHNPA: dihydroneopterin aldolase | Dihydroneopterin -> 2-Amino-4-hydroxy-6-hydroxymethyl-7,8-dihydropteridine + glycolaldehyde | cytosol | 4.1.2.25 | B2L_RS06955 | -
HPPK: 2-amino-4-hydroxy-6-hydroxymethyldihydropteridine diphosphokinase | 2-Amino-4-hydroxy-6-hydroxymethyl-7,8-dihydropteridine + ATP -> 2-Amino-4-hydroxy-6-hydroxymethyl-7,8-dihydropteridine diphosphate + AMP + H+ | cytosol | 2.7.6.3 | B2L_RS06955 | -
FTHFCL: 5-Formethyltetrahydrofolate Cyclo-Ligase | 5-formyltetrahydrofolate(2-) + ATP -> ADP + 5,10-Methenyltetrahydrofolate + phosphate | cytosol | 6.3.3.2 | B2L_RS07855 | -
MTHFD: Methylenetetrahydrofolate Dehydrogenase (NADP) | 5,10-Methylenetetrahydrofolate + NADP+ <-> 5,10-Methenyltetrahydrofolate + NADPH | cytosol | 1.5.1.5 | B2L_RS01825 and B2L_RS01825 | -
METFR: methylenetetrahydrofolate reductase NADPH2 | 5-Methyltetrahydrofolate + NADP+ <-> 2 H+ + 5,10-Methylenetetrahydrofolate + NADPH | cytosol | 1.5.1.20 | B2L_RS02790 | -
r0120: GTP 7, 8-8, 9-Dihydrolase | GTP + H2O -> Formamidopyrimidine nucleoside triphosphate | cytosol | 3.5.4.16 | B2L_RS06965 | -
r0775: Formamidopyrimidine Nucleoside Triphosphate 7, 8-8, 9-Dihydrolase | Formamidopyrimidine nucleoside triphosphate + H2O -> 2,5-Diaminopyrimidine nucleoside triphosphate + Formate + H+ | cytosol | 3.5.4.16 | B2L_RS06965 | -
r0777: GTP 7, 8-8, 9-Dihydrolase | 2,5-Diaminopyrimidine nucleoside triphosphate -> 2,5-Diamino-6-(5-triphosphoryl-3,4-trihydroxy-2-oxopentyl)- amino-4-oxopyrimidine | cytosol | 3.5.4.16 | B2L_RS06965 | -
r0708: 2-Amino-4-Hydroxy-6- (Erythro-1, 2, 3-Trihydroxypropyl) Dihydropteridine Triphosphate 7, 8-8, 9-Dihydrolase | 7,8-dihydroneopterin 3-triphosphate(4-) + H2O -> 2,5-Diamino-6-(5-triphosphoryl-3,4-trihydroxy-2-oxopentyl)- amino-4-oxopyrimidine | cytosol | 3.5.4.16 | B2L_RS06965 | -